One subsystem of gly_ana (SBRG/MetPath), a genome-scale metabolic model of Escherichia coli str. K-12 substr. MG1655: 332 reactions and 248 genes (part 2 of 2).

- Myo-Inositol [periplasm] + Sodium [periplasm] -> Myo-Inositol [cytosol] + Sodium [cytosol]. Na+/myo-inositol symporter (periplasm), encoded by yidK.
- H+ [periplasm] + Inosine [periplasm] -> H+ [cytosol] + Inosine [cytosol]. Inosine transport in via proton symport (periplasm), encoded by nupG.
- H+ [periplasm] + Inosine [periplasm] <-> H+ [cytosol] + Inosine [cytosol]. Inosine transport in via proton symport (periplasm), encoded by xapB.
- ATP [cytosol] + H2O [cytosol] + Isethionic acid [periplasm] -> ADP [cytosol] + H+ [cytosol] + Isethionic acid [cytosol] + Phosphate [cytosol]. Isethionate transport via ABC system (periplasm), encoded by (tauA and tauB and tauC) or (ssuA and ssuB and ssuC).
- ATP [cytosol] + H2O [cytosol] + KDO(2)-lipid IV(A) [cytosol] -> ADP [cytosol] + H+ [cytosol] + Phosphate [cytosol] + KDO(2)-lipid IV(A) [periplasm]. KDO(2)-lipid IV A transport via ABC system (periplasm), encoded by msbA.
- H+ [periplasm] + L-Lactate [periplasm] <-> H+ [cytosol] + L-Lactate [cytosol]. L-lactate reversible transport via proton symport (periplasm), encoded by lldP or glcA.
- L-alanine-D-glutamate [periplasm] + H+ [periplasm] -> L-alanine-D-glutamate [cytosol] + H+ [cytosol]. L-alanyl-D-glutamate transport in via proton symport (periplasm), encoded by dtpA or dtpB or dtpC or dtpD.
- L-alanine-L-glutamate [periplasm] + H+ [periplasm] -> L-alanine-L-glutamate [cytosol] + H+ [cytosol]. L-alanyl-L-glutamate transport in via proton symport (periplasm), encoded by dtpA or dtpB or dtpC or dtpD.
- ATP [cytosol] + H2O [cytosol] + L-Leucine [periplasm] -> ADP [cytosol] + H+ [cytosol] + L-Leucine [cytosol] + Phosphate [cytosol]. L-leucine transport via ABC system (periplasm), encoded by (livF and livG and livH and livJ and livM) or (livF and livG and livH and livK and livM).
- H+ [periplasm] + L-Leucine [periplasm] <-> H+ [cytosol] + L-Leucine [cytosol]. L-leucine reversible transport via proton symport (periplasm), encoded by brnQ.
- H+ [periplasm] + Lipoate [periplasm] -> H+ [cytosol] + Lipoate [cytosol]. Lipoate transport via proton symport (periplasm), no gene assigned.
- H+ [periplasm] + L-Lyxose [periplasm] -> H+ [cytosol] + L-Lyxose [cytosol]. L-Lyxose transport via proton symport (periplasm), encoded by rhaT.
- 2 H+ [periplasm] + D-Malate [periplasm] -> 2 H+ [cytosol] + D-Malate [cytosol]. D-Malate transport via proton symport (2 H) (periplasm), encoded by dctA.
- ATP [cytosol] + H2O [cytosol] + Maltohexaose [periplasm] -> ADP [cytosol] + H+ [cytosol] + Maltohexaose [cytosol] + Phosphate [cytosol]. Maltohexaose transport via ABC system (periplasm), encoded by malE and malF and malG and malK.
- ATP [cytosol] + H2O [cytosol] + Maltopentaose [periplasm] -> ADP [cytosol] + H+ [cytosol] + Maltopentaose [cytosol] + Phosphate [cytosol]. Maltopentaose transport via ABC system (periplasm), encoded by malE and malF and malG and malK.
- ATP [cytosol] + H2O [cytosol] + Maltotriose [periplasm] -> ADP [cytosol] + H+ [cytosol] + Maltotriose [cytosol] + Phosphate [cytosol]. Maltotriose transport via ABC system (periplasm) (EC 3.6.3), encoded by malE and malF and malG and malK.
- ATP [cytosol] + H2O [cytosol] + Maltotetraose [periplasm] -> ADP [cytosol] + H+ [cytosol] + Maltotetraose [cytosol] + Phosphate [cytosol]. Maltotetraose transport via ABC system (periplasm) (EC 3.6.3), encoded by malE and malF and malG and malK.
- ATP [cytosol] + H2O [cytosol] + Maltose [periplasm] -> ADP [cytosol] + H+ [cytosol] + Maltose [cytosol] + Phosphate [cytosol]. Maltose transport via ABC system (periplasm) (EC 3.6.3.19), encoded by malE and malF and malG and malK.
- Phosphoenolpyruvate [cytosol] + Maltose [periplasm] -> Maltose 6'-phosphate [cytosol] + Pyruvate [cytosol]. Maltose transport via PEP:Pyr PTS (periplasm), encoded by crr and malX and ptsH and ptsI.
- 2 Phosphate [cytosol] + D-Mannose 6-phosphate [periplasm] -> D-Mannose 6-phosphate [cytosol] + 2 Phosphate [periplasm]. Mannose-6-phosphate transport via phosphate antiport (periplasm), encoded by uhpT.
- Phosphoenolpyruvate [cytosol] + 2(alpha-D-Mannosyl)-D-glycerate [periplasm] -> 2(alpha-D-Mannosyl-6-phosphate)-D-glycerate [cytosol] + Pyruvate [cytosol]. 2-O-alpha-mannosyl-D-glycerate transport via PEP:Pyr PTS (periplasm), encoded by mngA and ptsH and ptsI.
- Phosphoenolpyruvate [cytosol] + D-Mannose [periplasm] -> D-Mannose 6-phosphate [cytosol] + Pyruvate [cytosol]. D-mannose transport via PEP:Pyr PTS (periplasm), encoded by manX and manY and manZ and ptsH and ptsI.
- Methanol [periplasm] <-> Methanol [cytosol]. Methanol reversible transport via diffusion (periplasm), spontaneous (no gene).
- ATP [cytosol] + H2O [cytosol] + D-Methionine [periplasm] -> ADP [cytosol] + H+ [cytosol] + D-Methionine [cytosol] + Phosphate [cytosol]. D-methionine transport via ABC system (periplasm), encoded by metI and metN and metQ.
- ATP [cytosol] + H2O [cytosol] + L-Methionine Sulfoxide [periplasm] -> ADP [cytosol] + H+ [cytosol] + L-Methionine Sulfoxide [cytosol] + Phosphate [cytosol]. L-methionine S-oxide transport via ABC system (periplasm), no gene assigned.
- ATP [cytosol] + H2O [cytosol] + L-methionine-R-sulfoxide [periplasm] -> ADP [cytosol] + H+ [cytosol] + L-methionine-R-sulfoxide [cytosol] + Phosphate [cytosol]. L-methionine R-oxide transport via ABC system (periplasm), no gene assigned.
- ATP [cytosol] + H2O [cytosol] + L-Methionine [periplasm] -> ADP [cytosol] + H+ [cytosol] + L-Methionine [cytosol] + Phosphate [cytosol]. L-methionine transport via ABC system (periplasm), encoded by metI and metN and metQ.
- H+ [periplasm] + S-Methyl-L-methionine [periplasm] -> H+ [cytosol] + S-Methyl-L-methionine [cytosol]. S-methylmethionine permease (periplasm), encoded by mmuP.
- Phosphoenolpyruvate [cytosol] + D-Mannitol [periplasm] -> D-Mannitol 1-phosphate [cytosol] + Pyruvate [cytosol]. Mannitol transport via PEP:Pyr PTS (periplasm), encoded by mtlA and ptsH and ptsI.
- H+ [periplasm] + Mn2+ [periplasm] -> H+ [cytosol] + Mn2+ [cytosol]. Manganese (Mn+2) transport in via proton symport (periplasm), encoded by mntH.
- ATP [cytosol] + H2O [cytosol] + Methanesulfonate [periplasm] -> ADP [cytosol] + H+ [cytosol] + Methanesulfonate [cytosol] + Phosphate [cytosol]. Methanesulfonate transport via ABC system (periplasm), encoded by ssuA and ssuB and ssuC.
- Nicotinate [periplasm] -> Nicotinate [cytosol]. Nicotinic acid uptake (periplasm), no gene assigned.
- NMN [periplasm] -> NMN [cytosol]. NMN permease (periplasm), encoded by pnuC.
- H2O [cytosol] + NMN [periplasm] -> H+ [cytosol] + Nicotinamide [cytosol] + Alpha-D-Ribose 5-phosphate [cytosol]. NMN transport via NMN glycohydrolase (periplasm) (EC 3.2.2.14), no gene assigned.
- 2 H+ [periplasm] + Orotate [periplasm] -> 2 H+ [cytosol] + Orotate [cytosol]. Orotate transport via proton symport (2 H) (periplasm), encoded by dctA.
- ATP [cytosol] + H2O [cytosol] + 1,2-didodecanoyl-sn-glycerol 3-phosphate [cytosol] -> ADP [cytosol] + H+ [cytosol] + Phosphate [cytosol] + 1,2-didodecanoyl-sn-glycerol 3-phosphate [periplasm]. Phosphatidate transport via ABC system (n-C12:0, periplasm), encoded by msbA.
- ATP [cytosol] + H2O [cytosol] + 1,2-ditetradecanoyl-sn-glycerol 3-phosphate [cytosol] -> ADP [cytosol] + H+ [cytosol] + Phosphate [cytosol] + 1,2-ditetradecanoyl-sn-glycerol 3-phosphate [periplasm]. Phosphatidate transport via ABC system (n-C14:0, periplasm), encoded by msbA.
- ATP [cytosol] + H2O [cytosol] + 1,2-ditetradec-7-enoyl-sn-glycerol 3-phosphate [cytosol] -> ADP [cytosol] + H+ [cytosol] + Phosphate [cytosol] + 1,2-ditetradec-7-enoyl-sn-glycerol 3-phosphate [periplasm]. Phosphatidate transport via ABC system (n-C14:1, periplasm), encoded by msbA.
- ATP [cytosol] + H2O [cytosol] + 1,2-dihexadecanoyl-sn-glycerol 3-phosphate [cytosol] -> ADP [cytosol] + H+ [cytosol] + Phosphate [cytosol] + 1,2-dihexadecanoyl-sn-glycerol 3-phosphate [periplasm]. Phosphatidate transport via ABC system (n-C16:0, periplasm), encoded by msbA.
- ATP [cytosol] + H2O [cytosol] + 1,2-dihexadec-9-enoyl-sn-glycerol 3-phosphate [cytosol] -> ADP [cytosol] + H+ [cytosol] + Phosphate [cytosol] + 1,2-dihexadec-9-enoyl-sn-glycerol 3-phosphate [periplasm]. Phosphatidate transport via ABC system (n-C16:1, periplasm), encoded by msbA.
- ATP [cytosol] + H2O [cytosol] + 1,2-dioctadecanoyl-sn-glycerol 3-phosphate [cytosol] -> ADP [cytosol] + H+ [cytosol] + Phosphate [cytosol] + 1,2-dioctadecanoyl-sn-glycerol 3-phosphate [periplasm]. Phosphatidate transport via ABC system (n-C18:0, periplasm), encoded by msbA.
- ATP [cytosol] + H2O [cytosol] + 1,2-dioctadec-11-enoyl-sn-glycerol 3-phosphate [cytosol] -> ADP [cytosol] + H+ [cytosol] + Phosphate [cytosol] + 1,2-dioctadec-11-enoyl-sn-glycerol 3-phosphate [periplasm]. Phosphatidate transport via ABC system (n-C18:1, periplasm), encoded by msbA.
- H+ [periplasm] + Phenylacetaldehyde [periplasm] <-> H+ [cytosol] + Phenylacetaldehyde [cytosol]. Phenylacetaldehyde reversible transport via proton symport (periplasm), no gene assigned.
- ATP [cytosol] + H2O [cytosol] + Phosphatidylethanolamine (didodecanoyl, n-C12:0) [cytosol] -> ADP [cytosol] + H+ [cytosol] + Phosphate [cytosol] + Phosphatidylethanolamine (didodecanoyl, n-C12:0) [periplasm]. Phosphatidylethanolamine transport via ABC system (n-C12:0, periplasm), encoded by msbA.
- ATP [cytosol] + H2O [cytosol] + Phosphatidylethanolamine (ditetradecanoyl, n-C14:0) [cytosol] -> ADP [cytosol] + H+ [cytosol] + Phosphate [cytosol] + Phosphatidylethanolamine (ditetradecanoyl, n-C14:0) [periplasm]. Phosphatidylethanolamine transport via ABC system (n-C14:0, periplasm), encoded by msbA.
- ATP [cytosol] + H2O [cytosol] + Phosphatidylethanolamine (ditetradec-7-enoyl, n-C14:1) [cytosol] -> ADP [cytosol] + H+ [cytosol] + Phosphate [cytosol] + Phosphatidylethanolamine (ditetradec-7-enoyl, n-C14:1) [periplasm]. Phosphatidylethanolamine transport via ABC system (n-C14:1, periplasm), encoded by msbA.
- ATP [cytosol] + H2O [cytosol] + Phosphatidylethanolamine (dihexadecanoyl, n-C16:0) [cytosol] -> ADP [cytosol] + H+ [cytosol] + Phosphate [cytosol] + Phosphatidylethanolamine (dihexadecanoyl, n-C16:0) [periplasm]. Phosphatidylethanolamine transport via ABC system (n-C16:0, periplasm), encoded by msbA.
- ATP [cytosol] + H2O [cytosol] + Phosphatidylethanolamine (dihexadec-9enoyl, n-C16:1) [cytosol] -> ADP [cytosol] + H+ [cytosol] + Phosphate [cytosol] + Phosphatidylethanolamine (dihexadec-9enoyl, n-C16:1) [periplasm]. Phosphatidylethanolamine transport via ABC system (n-C16:1, periplasm), encoded by msbA.
- ATP [cytosol] + H2O [cytosol] + Phosphatidylethanolamine (dioctadecanoyl, n-C18:0) [cytosol] -> ADP [cytosol] + H+ [cytosol] + Phosphate [cytosol] + Phosphatidylethanolamine (dioctadecanoyl, n-C18:0) [periplasm]. Phosphatidylethanolamine transport via ABC system (n-C18:0, periplasm), encoded by msbA.
- ATP [cytosol] + H2O [cytosol] + Phosphatidylethanolamine (dioctadec-11-enoyl, n-C18:1) [cytosol] -> ADP [cytosol] + H+ [cytosol] + Phosphate [cytosol] + Phosphatidylethanolamine (dioctadec-11-enoyl, n-C18:1) [periplasm]. Phosphatidylethanolamine transport via ABC system (n-C18:1, periplasm), encoded by msbA.
- ATP [cytosol] + H2O [cytosol] + Phosphatidylglycerol (didodecanoyl, n-C12:0) [cytosol] -> ADP [cytosol] + H+ [cytosol] + Phosphate [cytosol] + Phosphatidylglycerol (didodecanoyl, n-C12:0) [periplasm]. Phosphatidylglycerol transport via ABC system (n-C12:0, periplasm), encoded by msbA.
- ATP [cytosol] + H2O [cytosol] + Phosphatidylglycerol (ditetradecanoyl, n-C14:0) [cytosol] -> ADP [cytosol] + H+ [cytosol] + Phosphate [cytosol] + Phosphatidylglycerol (ditetradecanoyl, n-C14:0) [periplasm]. Phosphatidylglycerol transport via ABC system (n-C14:0, periplasm), encoded by msbA.
- ATP [cytosol] + H2O [cytosol] + Phosphatidylglycerol (ditetradec-7-enoyl, n-C14:1) [cytosol] -> ADP [cytosol] + H+ [cytosol] + Phosphate [cytosol] + Phosphatidylglycerol (ditetradec-7-enoyl, n-C14:1) [periplasm]. Phosphatidylglycerol transport via ABC system (n-C14:1, periplasm), encoded by msbA.
- ATP [cytosol] + H2O [cytosol] + Phosphatidylglycerol (dihexadecanoyl, n-C16:0) [cytosol] -> ADP [cytosol] + H+ [cytosol] + Phosphate [cytosol] + Phosphatidylglycerol (dihexadecanoyl, n-C16:0) [periplasm]. Phosphatidylglycerol transport via ABC system (n-C16:0, periplasm), encoded by msbA.
- ATP [cytosol] + H2O [cytosol] + Phosphatidylglycerol (dihexadec-9-enoyl, n-C16:1) [cytosol] -> ADP [cytosol] + H+ [cytosol] + Phosphate [cytosol] + Phosphatidylglycerol (dihexadec-9-enoyl, n-C16:1) [periplasm]. Phosphatidylglycerol transport via ABC system (n-C16:1, periplasm), encoded by msbA.
- ATP [cytosol] + H2O [cytosol] + Phosphatidylglycerol (dioctadecanoyl, n-C18:0) [cytosol] -> ADP [cytosol] + H+ [cytosol] + Phosphate [cytosol] + Phosphatidylglycerol (dioctadecanoyl, n-C18:0) [periplasm]. Phosphatidylglycerol transport via ABC system (n-C18:0, periplasm), encoded by msbA.
- ATP [cytosol] + H2O [cytosol] + Phosphatidylglycerol (dioctadec-11-enoyl, n-C18:1) [cytosol] -> ADP [cytosol] + H+ [cytosol] + Phosphate [cytosol] + Phosphatidylglycerol (dioctadec-11-enoyl, n-C18:1) [periplasm]. Phosphatidylglycerol transport via ABC system (n-C18:1, periplasm), encoded by msbA.
- ATP [cytosol] + H2O [cytosol] + Phosphatidylglycerophosphate (didodecanoyl, n-C12:0) [cytosol] -> ADP [cytosol] + H+ [cytosol] + Phosphate [cytosol] + Phosphatidylglycerophosphate (didodecanoyl, n-C12:0) [periplasm]. Phosphatidylglycerophosphate transport via ABC system (n-C12:0, periplasm), encoded by msbA.
- ATP [cytosol] + H2O [cytosol] + Phosphatidylglycerophosphate (ditetradecanoyl, n-C14:0) [cytosol] -> ADP [cytosol] + H+ [cytosol] + Phosphate [cytosol] + Phosphatidylglycerophosphate (ditetradecanoyl, n-C14:0) [periplasm]. Phosphatidylglycerophosphate transport via ABC system (n-C14:0, periplasm), encoded by msbA.
- ATP [cytosol] + H2O [cytosol] + Phosphatidylglycerophosphate (ditetradec-7-enoyl, n-C14:1) [cytosol] -> ADP [cytosol] + H+ [cytosol] + Phosphate [cytosol] + Phosphatidylglycerophosphate (ditetradec-7-enoyl, n-C14:1) [periplasm]. Phosphatidylglycerophosphate transport via ABC system (n-C14:1, periplasm), encoded by msbA.
- ATP [cytosol] + H2O [cytosol] + Phosphatidylglycerophosphate (dihexadecanoyl, n-C16:0) [cytosol] -> ADP [cytosol] + H+ [cytosol] + Phosphate [cytosol] + Phosphatidylglycerophosphate (dihexadecanoyl, n-C16:0) [periplasm]. Phosphatidylglycerophosphate transport via ABC system (n-C16:0, periplasm), encoded by msbA.
- ATP [cytosol] + H2O [cytosol] + Phosphatidylglycerophosphate (dihexadec-9-enoyl, n-C16:1) [cytosol] -> ADP [cytosol] + H+ [cytosol] + Phosphate [cytosol] + Phosphatidylglycerophosphate (dihexadec-9-enoyl, n-C16:1) [periplasm]. Phosphatidylglycerophosphate transport via ABC system (n-C16:1, periplasm), encoded by msbA.
- ATP [cytosol] + H2O [cytosol] + Phosphatidylglycerophosphate (dioctadecanoyl, n-C18:0) [cytosol] -> ADP [cytosol] + H+ [cytosol] + Phosphate [cytosol] + Phosphatidylglycerophosphate (dioctadecanoyl, n-C18:0) [periplasm]. Phosphatidylglycerophosphate transport via ABC system (n-C18:0, periplasm), encoded by msbA.
- ATP [cytosol] + H2O [cytosol] + Phosphatidylglycerophosphate (dioctadec-11-enoyl, n-C18:1) [cytosol] -> ADP [cytosol] + H+ [cytosol] + Phosphate [cytosol] + Phosphatidylglycerophosphate (dioctadec-11-enoyl, n-C18:1) [periplasm]. Phosphatidylglycerophosphate transport via ABC system (n-C18:1, periplasm), encoded by msbA.
- ATP [cytosol] + H2O [cytosol] + Protoheme [cytosol] -> ADP [cytosol] + H+ [cytosol] + Phosphate [cytosol] + Protoheme [periplasm]. Protoheme transport via ABC system (periplasm) (EC 3.6.3.41), encoded by ccmA and ccmB and ccmC and ccmD and ccmE.
- H+ [periplasm] + L-Phenylalanine [periplasm] <-> H+ [cytosol] + L-Phenylalanine [cytosol]. L-phenylalanine reversible transport via proton symport (periplasm), encoded by yddG or aroP or pheP.
- Sodium [periplasm] + (R)-Pantothenate [periplasm] -> Sodium [cytosol] + (R)-Pantothenate [cytosol]. Pantothenate sodium symporter (periplasm), encoded by panF.
- Propanal [cytosol] <-> Propanal [periplasm]. Propanal transport via channel (periplasm), no gene assigned.
- Sodium [periplasm] + Propionate (n-C3:0) [periplasm] -> Sodium [cytosol] + Propionate (n-C3:0) [cytosol]. Na+/Propionate symporter (periplasm), encoded by putP.
- H+ [periplasm] + Phenylpropanoate [periplasm] <-> H+ [cytosol] + Phenylpropanoate [cytosol]. 3-phenylpropionate transport via proton symport, reversible (periplasm), encoded by hcaT.
- ATP [cytosol] + H2O [cytosol] + L-Prolinylglycine [periplasm] -> ADP [cytosol] + H+ [cytosol] + Phosphate [cytosol] + L-Prolinylglycine [cytosol]. L-Prolinylglycine (Pro-Gly) transport via ABC system (periplasm), encoded by dppA and dppB and dppC and dppD and dppF.
- ATP [cytosol] + H2O [cytosol] + L-Proline [periplasm] -> ADP [cytosol] + H+ [cytosol] + Phosphate [cytosol] + L-Proline [cytosol]. L-proline transport via ABC system (periplasm), encoded by proV and proW and proX.
- H+ [periplasm] + L-Proline [periplasm] <-> H+ [cytosol] + L-Proline [cytosol]. L-proline reversible transport via proton symport (periplasm), encoded by proP.
- Sodium [periplasm] + L-Proline [periplasm] -> Sodium [cytosol] + L-Proline [cytosol]. Na+/Proline-L symporter (periplasm), encoded by putP.
- H+ [periplasm] + Psicoselysine [periplasm] -> H+ [cytosol] + Psicoselysine [cytosol]. Psicoselysine transport via proton symport (periplasm), encoded by frlA.
- ATP [cytosol] + H2O [cytosol] + Putrescine [periplasm] -> ADP [cytosol] + H+ [cytosol] + Phosphate [cytosol] + Putrescine [cytosol]. Putrescine transport via ABC system (periplasm) (EC 3.6.3.31), encoded by (potF and potG and potH and potI) or (potA and potB and potC and potD) or (ydcS and ydcT and ydcU and ydcV).
- Ornithine [cytosol] + Putrescine [periplasm] <-> Putrescine [cytosol] + Ornithine [periplasm]. Putrescine/ornithine antiporter (periplasm), encoded by potE.
- Ornithine [cytosol] + L-Arginine [periplasm] <-> L-Arginine [cytosol] + Ornithine [periplasm]. Arginine/ornithine antiporter (periplasm), encoded by ydgI.
- Agmatine [cytosol] + L-Arginine [periplasm] <-> L-Arginine [cytosol] + Agmatine [periplasm]. Arginine/agmatine antiport (periplasm), encoded by adiC.
- L-Arginine [cytosol] + H+ [periplasm] -> H+ [cytosol] + L-Arginine [periplasm]. L-arginine transport out via proton antiport (cytoplasm to periplasm), encoded by argO.
- ATP [cytosol] + H2O [cytosol] + L-Arginine [periplasm] -> ADP [cytosol] + L-Arginine [cytosol] + H+ [cytosol] + Phosphate [cytosol]. L-arginine transport via ABC system (periplasm) (EC 3.6.3.21), encoded by (argT and hisM and hisP and hisQ) or (artI and artJ and artM and artP and artQ).
- ATP [cytosol] + H2O [cytosol] + Ornithine [periplasm] -> ADP [cytosol] + H+ [cytosol] + Ornithine [cytosol] + Phosphate [cytosol]. Ornithine transport via ABC system (periplasm) (EC 3.6.3.21), encoded by argT and hisM and hisP and hisQ.
- H+ [periplasm] + Putrescine [periplasm] -> H+ [cytosol] + Putrescine [cytosol]. Putrescine transport in via proton symport, encoded by puuP or potE.
- Pyridoxamine [periplasm] -> Pyridoxamine [cytosol]. Pyridoxamine import, no gene assigned.
- Pyridoxine [periplasm] -> Pyridoxine [cytosol]. Pyridoxine import, no gene assigned.
- Pyridoxal [periplasm] -> Pyridoxal [cytosol]. Pyridoxal import, no gene assigned.
- Quinate [periplasm] <-> Quinate [cytosol]. Quinate transport (periplasm), no gene assigned.
- ATP [cytosol] + H2O [cytosol] + D-Ribose [periplasm] -> ADP [cytosol] + H+ [cytosol] + Phosphate [cytosol] + D-Ribose [cytosol]. D-ribose transport via ABC system (periplasm) (EC 3.6.3.17), encoded by (yjfF and ytfQ and ytfR and ytfT) or (rbsA and rbsB and rbsC and rbsD) or (alsA and alsB and alsC).
- H+ [periplasm] + L-Rhamnose [periplasm] -> H+ [cytosol] + L-Rhamnose [cytosol]. L-rhamnose transport via proton symport (periplasm), encoded by rhaT.
- Phosphoenolpyruvate [cytosol] + D-Sorbitol [periplasm] -> Pyruvate [cytosol] + D-Sorbitol 6-phosphate [cytosol]. D-sorbitol transport via PEP:Pyr PTS (periplasm), encoded by ptsH and ptsI and srlA and srlB and srlE.
- H+ [periplasm] + L-Serine [periplasm] <-> H+ [cytosol] + L-Serine [cytosol]. L-serine reversible transport via proton symport (periplasm), encoded by sdaC or tdcC.
- Sodium [periplasm] + L-Serine [periplasm] -> Sodium [cytosol] + L-Serine [cytosol]. L-serine via sodium symport (periplasm), encoded by sstT.
- H+ [periplasm] + Shikimate [periplasm] -> H+ [cytosol] + Shikimate [cytosol]. Shikimate transport in via proton symport (periplasm), encoded by shiA.
- Phosphoenolpyruvate [cytosol] + Sucrose [periplasm] -> Pyruvate [cytosol] + Sucrose 6-phosphate [cytosol]. Sucrose transport via PEP:Pyr  (periplasm), encoded by crr and murP and ptsH and ptsI.
- ATP [cytosol] + H2O [cytosol] + Sulfoacetate [periplasm] -> ADP [cytosol] + H+ [cytosol] + Phosphate [cytosol] + Sulfoacetate [cytosol]. Sulfoacetate transport via ABC system (periplasm), encoded by ssuA and ssuB and ssuC.
- 3 H+ [periplasm] + D-tartrate [periplasm] -> 3 H+ [cytosol] + D-tartrate [cytosol]. D-tartrate transport via proton symport (3 H) (periplasm), encoded by dcuB.
- ATP [cytosol] + H2O [cytosol] + Taurine [periplasm] -> ADP [cytosol] + H+ [cytosol] + Phosphate [cytosol] + Taurine [cytosol]. Taurine transport via ABC system (periplasm) (EC 3.6.3.36), encoded by tauA and tauB and tauC.
- Fused thiol:disulfide interchange protein (reduced) [cytosol] + Protein disulfide isomerase II (oxidized) [periplasm] -> Fused thiol:disulfide interchange protein (oxidized) [cytosol] + Protein disulfide isomerase II (reduced) [periplasm]. Thiol:disulfide reductase (DsbC), encoded by dsbC and dsbD.
- Fused thiol:disulfide interchange protein (reduced) [cytosol] + Periplasmic disulfide isomerase/thiol-disulphide oxidase (oxidized) [periplasm] -> Fused thiol:disulfide interchange protein (oxidized) [cytosol] + Periplasmic disulfide isomerase/thiol-disulphide oxidase (reduced) [periplasm]. Thiol:disulfide reductase (DsbG), encoded by dsbD and dsbG.
- H+ [periplasm] + Thymidine [periplasm] -> H+ [cytosol] + Thymidine [cytosol]. Thymidine transport in via proton symport (periplasm), encoded by nupC or nupG.
- H+ [periplasm] + Thymidine [periplasm] <-> H+ [cytosol] + Thymidine [cytosol]. Thymidine transport in via proton symport (periplasm), encoded by xapB.
- ATP [cytosol] + H2O [cytosol] + Thiamin [periplasm] -> ADP [cytosol] + H+ [cytosol] + Phosphate [cytosol] + Thiamin [cytosol]. Thiamine transport via ABC system (periplasm), encoded by thiB and thiP and thiQ.
- Thymine [cytosol] + H+ [periplasm] -> H+ [cytosol] + Thymine [periplasm]. Thymine transport out via proton antiport (periplasm), no gene assigned.
- Phosphoenolpyruvate [cytosol] + Trehalose [periplasm] -> Pyruvate [cytosol] + Alpha,alpha'-Trehalose 6-phosphate [cytosol]. Trehalose transport via PEP:Pyr PTS (periplasm) (EC 2.7.1.69), encoded by crr and ptsH and ptsI and treB.
- H+ [periplasm] + L-Tryptophan [periplasm] <-> H+ [cytosol] + L-Tryptophan [cytosol]. L-tryptophan reversible transport via proton symport (periplasm), encoded by mtr or tnaB or yddG or aroP.
- H+ [periplasm] + L-Tyrosine [periplasm] <-> H+ [cytosol] + L-Tyrosine [cytosol]. L-tyrosine reversible transport via proton symport (periplasm), encoded by yddG or tyrP or aroP or pheP.
- H+ [periplasm] + Uracil [periplasm] -> H+ [cytosol] + Uracil [cytosol]. Uracil transport in via proton symport (periplasm), encoded by uraA.
- H+ [periplasm] + Uracil [periplasm] <-> H+ [cytosol] + Uracil [cytosol]. Uracil transport in via proton symport (periplasm), encoded by rutG.
- Urea [periplasm] <-> Urea [cytosol]. Urea transport via facilitate diffusion (periplasm), encoded by glpF.
- H+ [periplasm] + Uridine [periplasm] -> H+ [cytosol] + Uridine [cytosol]. Uridine transport in via proton symport (periplasm), encoded by nupC or nupG.
- H+ [periplasm] + Uridine [periplasm] <-> H+ [cytosol] + Uridine [cytosol]. Uridine transport in via proton symport (periplasm), encoded by xapB.
- ATP [cytosol] + H2O [cytosol] + L-Valine [periplasm] -> ADP [cytosol] + H+ [cytosol] + Phosphate [cytosol] + L-Valine [cytosol]. L-valine transport via ABC system (periplasm), encoded by livF and livG and livH and livJ and livM.
- H+ [periplasm] + L-Valine [periplasm] <-> H+ [cytosol] + L-Valine [cytosol]. L-valine reversible transport via proton symport (periplasm), encoded by brnQ or (ygaH and ygaZ).
- H+ [periplasm] + Xanthine [periplasm] -> H+ [cytosol] + Xanthine [cytosol]. Xanthine transport in via proton symport (periplasm), encoded by xanP or xanQ.
- Xanthine [periplasm] <-> Xanthine [cytosol]. Xanthine reversible transport (periplasm), no gene assigned.
- H+ [periplasm] + Xanthosine [periplasm] <-> H+ [cytosol] + Xanthosine [cytosol]. Xanthosine transport via proton symport (periplasm), encoded by xapB.
- H+ [periplasm] + L-Xylulose [periplasm] -> H+ [cytosol] + L-Xylulose [cytosol]. L-xylulose transport in via proton symport (periplasm), encoded by yiaM and yiaN and yiaO.
- ATP [cytosol] + H2O [cytosol] + D-Xylose [periplasm] -> ADP [cytosol] + H+ [cytosol] + Phosphate [cytosol] + D-Xylose [cytosol]. D-xylose transport via ABC system (periplasm), encoded by xylF and xylG and xylH.
- H+ [periplasm] + D-Xylose [periplasm] -> H+ [cytosol] + D-Xylose [cytosol]. D-xylose transport in via proton symport (periplasm), encoded by xylE.
- ATP [cytosol] + H2O [cytosol] + L-Arabinose [periplasm] -> ADP [cytosol] + L-Arabinose [cytosol] + H+ [cytosol] + Phosphate [cytosol]. L-arabinose transport via ABC system (periplasm) (EC 3.6.3.17), encoded by araF and araG and araH.
- L-Arabinose [periplasm] + H+ [periplasm] <-> L-Arabinose [cytosol] + H+ [cytosol]. L-arabinose transport via proton symport (periplasm), encoded by araE.
- L-Arabinose [cytosol] + H+ [periplasm] -> H+ [cytosol] + L-Arabinose [periplasm]. L-arabinose transport via proton antiport (periplasm), encoded by ydeA.
- 1,5-Diaminopentane [cytosol] + H+ [periplasm] + L-Lysine [periplasm] -> H+ [cytosol] + L-Lysine [cytosol] + 1,5-Diaminopentane [periplasm]. Lysine/Cadaverine antiporter (periplasm), encoded by cadB.
- L-Lysine [cytosol] + H+ [periplasm] -> H+ [cytosol] + L-Lysine [periplasm]. L-lysine transport out via proton antiport (cytoplasm to periplasm), encoded by argO.
- ATP [cytosol] + H2O [cytosol] + L-Lysine [periplasm] -> ADP [cytosol] + H+ [cytosol] + L-Lysine [cytosol] + Phosphate [cytosol]. L-lysine transport via ABC system (periplasm) (EC 3.6.3.21), encoded by argT and hisM and hisP and hisQ.
- H+ [periplasm] + L-Lysine [periplasm] -> H+ [cytosol] + L-Lysine [cytosol]. L-lysine transport in via proton symport (periplasm), encoded by lysP.
- Citrate [cytosol] + H+ [periplasm] -> H+ [cytosol] + Citrate [periplasm]. Citrate transport out via proton antiport (periplasm), no gene assigned.
- Succinate [cytosol] + Citrate [periplasm] -> Citrate [cytosol] + Succinate [periplasm]. Citrate transport via succinate antiport (periplasm), encoded by citT.
- 2 H+ [periplasm] + Succinate [periplasm] -> 2 H+ [cytosol] + Succinate [cytosol]. Succinate transport via proton symport (2 H) (periplasm), encoded by dctA.
- Succinate [cytosol] + L-Aspartate [periplasm] -> L-Aspartate [cytosol] + Succinate [periplasm]. Succinate:aspartate antiporter (periplasm), encoded by dcuA or dcuB or dcuC. Closed in the default model.
- 3 H+ [periplasm] + Succinate [periplasm] -> 3 H+ [cytosol] + Succinate [cytosol]. Succintate transport via proton symport (3 H) (periplasm), encoded by dcuB or dcuA.
- Succinate [cytosol] + H+ [periplasm] -> H+ [cytosol] + Succinate [periplasm]. Succinate transport out via proton antiport (periplasm), no gene assigned.
- Succinate [cytosol] + L-tartrate [periplasm] <-> L-tartrate [cytosol] + Succinate [periplasm]. Tartrate/succinate antiporter (periplasm), encoded by ttdT.
- Succinate [cytosol] + Fumarate [periplasm] -> Fumarate [cytosol] + Succinate [periplasm]. Succinate:fumarate antiporter (periplasm), encoded by dcuB or dcuC or dcuA. Closed in the default model.
- Succinate [cytosol] + L-Malate [periplasm] -> L-Malate [cytosol] + Succinate [periplasm]. Succinate:malate antiporter (periplasm), encoded by dcuA or dcuB or dcuC. Closed in the default model.
- L-Malate [cytosol] + H+ [periplasm] -> H+ [cytosol] + L-Malate [periplasm]. L-malate transport out via proton antiport (periplasm), no gene assigned.
- 2 H+ [periplasm] + L-Malate [periplasm] -> 2 H+ [cytosol] + L-Malate [cytosol]. Malate transport via proton symport (2 H) (periplasm), encoded by dctA.
- 3 H+ [periplasm] + L-Malate [periplasm] -> 3 H+ [cytosol] + L-Malate [cytosol]. Malate transport via proton symport (3 H) (periplasm), encoded by dcuB or dcuA.
- Succinate [cytosol] + D-tartrate [periplasm] -> D-tartrate [cytosol] + Succinate [periplasm]. Succinate:D-tartrate antiporter (periplasm), encoded by dcuB. Closed in the default model.
- ATP [cytosol] + H2O [cytosol] + D-Carnitine [periplasm] -> ADP [cytosol] + D-Carnitine [cytosol] + H+ [cytosol] + Phosphate [cytosol]. D-carnitine transport via ABC system (periplasm), encoded by proV and proW and proX.
- D-Carnitine [periplasm] + H+ [periplasm] <-> D-Carnitine [cytosol] + H+ [cytosol]. D-carnitine outward transport (H+ antiport), encoded by proP.
- D-Carnitine [cytosol] + L-Carnitine [periplasm] -> L-Carnitine [cytosol] + D-Carnitine [periplasm]. L-carnitine/D-carnitine antiporter (periplasm), encoded by caiT.
- ATP [cytosol] + L-Cysteine [cytosol] + H2O [cytosol] -> ADP [cytosol] + H+ [cytosol] + Phosphate [cytosol] + L-Cysteine [periplasm]. L-cysteine export via ABC system (cytoplasm to periplasm) (EC 3.6.3.21), encoded by cydC and cydD.
- ATP [cytosol] + H2O [cytosol] + L-Cysteine [periplasm] -> ADP [cytosol] + L-Cysteine [cytosol] + H+ [cytosol] + Phosphate [cytosol]. L-cysteine uptake via ABC system (periplasm) (EC 3.6.3.21), no gene assigned.
- L-Cysteine [cytosol] -> L-Cysteine [periplasm]. L-cysteine export via facilitated transport, encoded by eamB or eamA.
- Formate [periplasm] + H+ [periplasm] -> Formate [cytosol] + H+ [cytosol]. Formate transport via proton symport (uptake only, periplasm), encoded by focA or focB.
- Formate [cytosol] -> Formate [periplasm]. Formate transport via diffusion (cytoplasm to periplasm), encoded by focA or focB.
- ATP [cytosol] + Reduced glutathione [cytosol] + H2O [cytosol] -> ADP [cytosol] + H+ [cytosol] + Phosphate [cytosol] + Reduced glutathione [periplasm]. Glutathione export via ABC system (cytoplasm to periplasm), encoded by cydC and cydD.
- ATP [cytosol] + H2O [cytosol] + Reduced glutathione [periplasm] -> ADP [cytosol] + Reduced glutathione [cytosol] + H+ [cytosol] + Phosphate [cytosol]. Reduced glutathione via ABC system (periplasm), encoded by gsiA and gsiB and gsiC and gsiD.
- H+ [cytosol] + Indole [cytosol] -> H+ [periplasm] + Indole [periplasm]. Indole transport via proton symport, irreversible (periplasm), encoded by (acrE and acrF) and tolC.
- H+ [periplasm] + Indole [periplasm] <-> H+ [cytosol] + Indole [cytosol]. Indole transport via proton symport, reversible (periplasm), encoded by mtr.
- Lactose [cytosol] + H+ [periplasm] -> H+ [cytosol] + Lactose [periplasm]. Lactose transport via proton aniport (periplasm), encoded by setB or setA or ydeA.
- H+ [periplasm] + Lactose [periplasm] <-> H+ [cytosol] + Lactose [cytosol]. Lactose transport via proton symport (periplasm), encoded by lacY.
- H+ [periplasm] + Melibiose [periplasm] -> H+ [cytosol] + Melibiose [cytosol]. Melibiose transport in via symport (periplasm), encoded by melB.
- Melibiose [cytosol] + H+ [periplasm] -> H+ [cytosol] + Melibiose [periplasm]. Melibiose transport in via antiport (periplasm), encoded by ydeA.
- ATP [cytosol] + H2O [cytosol] + Spermidine [periplasm] -> ADP [cytosol] + H+ [cytosol] + Phosphate [cytosol] + Spermidine [cytosol]. Spermidine transport via ABC system (periplasm) (EC 3.6.3.31), encoded by (potA and potB and potC and potD) or (ydcS and ydcT and ydcU and ydcV).
- Spermidine [cytosol] + H+ [periplasm] -> H+ [cytosol] + Spermidine [periplasm]. Spermidine transport out via proton antiport (periplasm), encoded by mdtI and mdtJ.
- ATP [cytosol] + H2O [cytosol] + L-Threonine [periplasm] -> ADP [cytosol] + H+ [cytosol] + Phosphate [cytosol] + L-Threonine [cytosol]. L-threonine transport via ABC system (periplasm), encoded by livF and livG and livH and livJ and livM.
- L-Threonine [cytosol] + H+ [periplasm] -> H+ [cytosol] + L-Threonine [periplasm]. L-threonine efflux transport via proton antiport (periplasm), encoded by rhtA or rhtC.
- H+ [periplasm] + L-Threonine [periplasm] <-> H+ [cytosol] + L-Threonine [cytosol]. L-threonine reversible transport via proton symport (periplasm), encoded by tdcC.
- Sodium [periplasm] + L-Threonine [periplasm] -> Sodium [cytosol] + L-Threonine [cytosol]. L-threonine  via sodium symport (periplasm), encoded by sstT.

Subsystem: Transport, Inner Membrane